# Carbon fixation in photosynthetic organisms - Pseudomonas fluorescens UK4
KEGG pathway pfn00710
Organism: Pseudomonas fluorescens UK4 (Prokaryotes > Bacteria > other Gammaproteobacteria > Pseudomonas)
The steps and any description are KEGG's general ones. This genome's genes are matched to them by orthology.
Class: Metabolism > Energy metabolism

## Reductive pentose phosphate cycle (Calvin cycle) (module M00165, partly present)
Step 1: CO2 + D-Ribulose 1,5-bisphosphate => 3-Phospho-D-glycerate. Reaction R00024. No gene is listed for this step.
Step 2: 3-Phospho-D-glycerate => 3-Phospho-D-glyceroyl phosphate. ATP + 3-Phospho-D-glycerate <=> ADP + 3-Phospho-D-glyceroyl phosphate (R01512, EC 2.7.2.3). Catalysed by phosphoglycerate kinase: HZ99_15615.
Step 3: 3-Phospho-D-glyceroyl phosphate => D-Glyceraldehyde 3-phosphate. D-Glyceraldehyde 3-phosphate + Orthophosphate + NAD+ <=> 3-Phospho-D-glyceroyl phosphate + NADH + H+ (R01061, EC 1.2.1.12). Catalysed by glyceraldehyde 3-phosphate dehydrogenase (phosphorylating): HZ99_08090, gapA (HZ99_10875).
Step 4: D-Glyceraldehyde 3-phosphate <=> Glycerone phosphate (R01015, EC 5.3.1.1). Catalysed by triosephosphate isomerase (TIM): HZ99_22225.
Step 5: D-Glyceraldehyde 3-phosphate + Glycerone phosphate => D-Fructose 1,6-bisphosphate. D-Fructose 1,6-bisphosphate <=> Glycerone phosphate + D-Glyceraldehyde 3-phosphate (R01068, EC 4.1.2.13). Catalysed by fructose-bisphosphate aldolase, class II: HZ99_15600.
Step 6: D-Fructose 1,6-bisphosphate => D-Fructose 6-phosphate. D-Fructose 1,6-bisphosphate + H2O <=> D-Fructose 6-phosphate + Orthophosphate (R00762, EC 3.1.3.11). Catalysed by fructose-1,6-bisphosphatase I: HZ99_19850.
Step 7: D-Fructose 6-phosphate + D-Glyceraldehyde 3-phosphate <=> D-Erythrose 4-phosphate + D-Xylulose 5-phosphate (R01067, EC 2.2.1.1). Catalysed by transketolase: HZ99_15625.
Step 8: D-Erythrose 4-phosphate + Glycerone phosphate => Sedoheptulose 1,7-bisphosphate. Sedoheptulose 1,7-bisphosphate <=> Glycerone phosphate + D-Erythrose 4-phosphate (R01829, EC 4.1.2.13). Catalysed by fructose-bisphosphate aldolase, class II: HZ99_15600.
Step 9: From the product of step 7: D-Erythrose 4-phosphate + D-Fructose 6-phosphate => Sedoheptulose 7-phosphate + D-Glyceraldehyde 3-phosphate. Sedoheptulose 7-phosphate + D-Glyceraldehyde 3-phosphate <=> D-Erythrose 4-phosphate + D-Fructose 6-phosphate (R08575, EC 2.2.1.2). Catalysed by transaldolase: HZ99_07995.
Step 10: From the product of step 8: Sedoheptulose 1,7-bisphosphate => Sedoheptulose 7-phosphate. Reaction R01845. No gene is listed for this step.
Step 11: Sedoheptulose 7-phosphate + D-Glyceraldehyde 3-phosphate <=> D-Ribose 5-phosphate + D-Xylulose 5-phosphate (R01641, EC 2.2.1.1). Catalysed by transketolase: HZ99_15625.
Step 12: D-Ribose 5-phosphate <=> D-Ribulose 5-phosphate (R01056, EC 5.3.1.6). Catalysed by ribose 5-phosphate isomerase A: HZ99_16185; ribose 5-phosphate isomerase B: HZ99_05250.
Step 13: From the product of step 11: D-Xylulose 5-phosphate => D-Ribulose 5-phosphate. D-Ribulose 5-phosphate <=> D-Xylulose 5-phosphate (R01529, EC 5.1.3.1). Catalysed by ribulose-phosphate 3-epimerase: HZ99_14670.
Step 14: D-Ribulose 5-phosphate => D-Ribulose 1,5-bisphosphate. Reaction R01523. No gene is listed for this step.

## C4-dicarboxylic acid cycle, phosphoenolpyruvate carboxykinase type (module M00170, partly present)
Step 1: Phosphoenolpyruvate => Oxaloacetate. Orthophosphate + Oxaloacetate <=> H2O + Phosphoenolpyruvate + CO2 (R00345, EC 4.1.1.31). Catalysed by phosphoenolpyruvate carboxylase: HZ99_23995.
Step 2: Oxaloacetate <=> L-Aspartate. Reaction R00355. No gene is listed for this step.
Step 3: L-Aspartate <=> Oxaloacetate. Reaction R00355. No gene is listed for this step.
Step 4: Oxaloacetate => Phosphoenolpyruvate. ATP + Oxaloacetate <=> ADP + Phosphoenolpyruvate + CO2 (R00341, EC 4.1.1.49). Catalysed by phosphoenolpyruvate carboxykinase (ATP): HZ99_19425.

## Further reactions
  (S)-Malate <=> Pyruvate + CO2. (S)-Malate + NADP+ <=> Pyruvate + CO2 + NADPH + H+ (R00216, EC 1.1.1.40). Catalysed by malate dehydrogenase (oxaloacetate-decarboxylating)(NADP+): HZ99_20150.
